Metabolite Repair in an organism or community that the file does not name
Subsystem of AA3 (Toepfer-Lab/C7-maize-syncom), a genome-scale metabolic model of an organism or community that the file does not name. It holds 6 reactions and 1 gene.
The model file names no subsystems; reactions are grouped by the subsystem or pathway that their identifiers have in BiGG, VMH, KEGG or MetaCyc, so a group may be only a fragment of its pathway.

reaction | equation | compartment | EC | gene rule | PMID
NADH hydratase | H2O + NADH → (R)-NADHX | cytosol | - | none (spontaneous) | -
NADHX epimerase | Adenosine 5'-(3-{5-[(2S)-5-carbamoyl-2-hydroxy-3,4-dihydropyridin-1-yl]-5-deoxy-?-D-ribofuranosyl} dihydrogen diphosphate) ⇌ (R)-NADHX | cytosol | - | WP_079236287.1 | -
NADHX dehydratase | ADP + Adenosine 5'-(3-{5-[(2S)-5-carbamoyl-2-hydroxy-3,4-dihydropyridin-1-yl]-5-deoxy-?-D-ribofuranosyl} dihydrogen diphosphate) → AMP + H+ + NADH + Phosphate | cytosol | - | WP_079236287.1 | -
NADPH hydratase | H2O + NADPH → (R)-NADPHX | cytosol | - | none (spontaneous) | -
NADPHX epimerase | (R)-NADPHX ⇌ (S)-NADPHX | cytosol | - | WP_079236287.1 | -
NADPHX dehydratase | ADP + (S)-NADPHX → AMP + H+ + NADPH + Phosphate | cytosol | - | WP_079236287.1 | -